One subsystem of KBase model GCF_000789395.1, a genome-scale metabolic model of Clostridium baratii str. Sullivan: 14 reactions and 24 genes.
The model file names no subsystems; reactions are grouped by the subsystem or pathway that their identifiers have in BiGG, VMH, KEGG or MetaCyc, so a group may be only a fragment of its pathway.

1. L-Alanine:glyoxylate aminotransferase, EC 2.6.1.44
   L-Alanine + Glyoxalate <-> Pyruvate + Glycine  (cytosol)
   Genes: U729_RS04525

2. L-aspartate:L-glutamine amido-ligase (AMP-forming), EC 6.3.5.4
   H2O + ATP + L-Aspartate + L-Glutamine -> PPi + AMP + L-Glutamate + 2 H+ + L-Asparagine  (cytosol)
   Genes: U729_RS03330

3. L-glutamine:D-fructose-6-phosphate isomerase (deaminating), EC 2.6.1.16
   L-Glutamine + D-fructose-6-phosphate <-> L-Glutamate + D-Glucosamine phosphate  (cytosol)
   Genes: U729_RS07075

4. L-Glutamate:ammonia ligase (ADP-forming), EC 6.3.1.2
   ATP + NH3 + L-Glutamate -> ADP + Phosphate + L-Glutamine + H+  (cytosol)
   Genes: U729_RS05765

5. L-Glutamine amidohydrolase, EC 3.5.1.2, 3.5.1.38, 6.3.5.4
   H2O + L-Glutamine -> NH3 + L-Glutamate  (cytosol)
   Genes: (U729_RS04560 and U729_RS09795) or U729_RS10210

6. L-Glutamate:NADP+ oxidoreductase (deaminating), EC 1.4.1.3, 1.4.1.4
   H2O + NADP + L-Glutamate <-> NADPH + NH3 + 2-Oxoglutarate + H+  (cytosol)
   Genes: U729_RS00530

7. L-Aspartate:2-oxoglutarate aminotransferase, EC 2.6.1.1
   2-Oxoglutarate + L-Aspartate <-> L-Glutamate + Oxaloacetate  (cytosol)
   Genes: U729_RS00410 and U729_RS00950 and U729_RS08545 and U729_RS09525 and U729_RS04915 and U729_RS04480

8. L-glutamate 1-carboxy-lyase (4-aminobutanoate-forming), EC 4.1.1.15
   L-Glutamate + H+ -> CO2 + GABA  (cytosol)
   Genes: U729_RS04530 and U729_RS04540

9. L-Glutamate:NADP+ oxidoreductase (transaminating), EC 1.4.1.13
   NADP + 2 L-Glutamate <-> NADPH + 2-Oxoglutarate + L-Glutamine + H+  (cytosol)
   Genes: U729_RS05845 and U729_RS07215 and U729_RS01590

10. L-Asparagine amidohydrolase, EC 3.5.1.1, 3.5.1.38
   H2O + L-Asparagine -> NH3 + L-Aspartate  (cytosol)
   Genes: U729_RS13975

11. L-Aspartate:ammonia ligase (AMP-forming), EC 6.3.1.1, 6.3.5.4
   ATP + NH3 + L-Aspartate -> PPi + AMP + 2 H+ + L-Asparagine  (cytosol)
   Genes: U729_RS10015

12. L-Citrulline:L-aspartate ligase (AMP-forming), EC 6.3.4.5
   ATP + L-Aspartate + Citrulline <-> PPi + AMP + 2 H+ + L-Argininosuccinate  (cytosol)
   Genes: U729_RS01975

13. 2-(Nomega-L-arginino)succinate arginine-lyase (fumarate-forming), EC 4.3.2.1
   L-Argininosuccinate <-> L-Arginine + Fumarate  (cytosol)
   Genes: U729_RS01980

14. L-Aspartate ammonia-lyase, EC 3.5.1.38, 4.3.1.1
   L-Aspartate <-> NH3 + Fumarate  (cytosol)
   Genes: U729_RS02790

Subsystem: Alanine, aspartate and glutamate metabolism